Tryptophan metabolism in Salmonella enterica subsp enterica serovar Thompson str 2010K 1863
Subsystem of AGORA2 Salmonella enterica subsp enterica serovar Thompson str 2010K 1863, a genome-scale metabolic model of Salmonella enterica subsp enterica serovar Thompson str 2010K 1863, version 2.01. It holds 9 reactions and 12 genes.

1. Acetyl Coenzyme A C-Acetyltransferase (ACACT1r), EC 2.3.1.9
   2 Acetyl-CoA <-> Acetoacetyl-CoA + Coenzyme A  (cytosol)
   Genes: (C764_RS0105670 or C764_RS0122510) or (C764_RS0122510 or C764_RS0105670 or C764_RS0104890)

2. anthranilate synthase (ANS), EC 4.1.3.27
   chorismate + L-glutamine -> anthranilate + L-glutamate + proton + Pyruvate  (cytosol)
   Genes: 1235460.3.1548_1.peg or 1235460.3.1549_2_5.peg

3. anthranilate phosphoribosyltransferase (ANPRT), EC 2.4.2.18
   anthranilate + 5-Phospho-alpha-D-ribose 1-diphosphate -> Diphosphate + N-(5-Phospho-D-ribosyl)anthranilate  (cytosol)
   Genes: 1235460.3.1549_2_5.peg

4. phosphoribosylanthranilate isomerase (PRAI), EC 5.3.1.24
   N-(5-Phospho-D-ribosyl)anthranilate <-> 1-(2-Carboxyphenylamino)-1-deoxy-D-ribulose 5-phosphate  (cytosol)
   Genes: 1235460.3.1550_9_6.peg

5. indole-3-glycerol-phosphate synthase (IGPS), EC 4.1.1.48
   1-(2-Carboxyphenylamino)-1-deoxy-D-ribulose 5-phosphate + proton -> C-(3-Indolyl)-glycerol 3-phosphate + Carbon dioxide + Water  (cytosol)
   Genes: 1235460.3.1550_9_6.peg

6. tryptophan synthase (indoleglycerol phosphate) (TRPS1), EC 4.2.1.20
   C-(3-Indolyl)-glycerol 3-phosphate + L-serine -> Glyceraldehyde 3-phosphate + Water + L-tryptophan  (cytosol)
   Genes: 1235460.3.1551_11.peg or 1235460.3.1552_10.peg

7. (1S,2R)-1-C-(indol-3-yl)glycerol 3-phosphate (TRPS3r), EC 4.2.1.20
   C-(3-Indolyl)-glycerol 3-phosphate <-> Glyceraldehyde 3-phosphate + Indole  (cytosol)
   Genes: C764_RS0107710 and C764_RS0107705

8. tryptophan synthase (indole) (TRPS2), EC 4.2.1.122, 4.2.1.20
   Indole + L-serine -> Water + L-tryptophan  (cytosol)
   Genes: C764_RS0107705 and C764_RS0107710

9. anthranilate synthase 2 (ANS2), EC 4.1.3.27
   chorismate + Ammonium -> anthranilate + Water + proton + Pyruvate  (cytosol)
   Genes: C764_RS0107695 and C764_RS0107690

Genes: C764_RS0105670, C764_RS0122510, C764_RS0104890, 1235460.3.1549_2_5.peg, 1235460.3.1548_1.peg, C764_RS0107695, C764_RS0107690, 1235460.3.1550_9_6.peg, 1235460.3.1551_11.peg, 1235460.3.1552_10.peg, C764_RS0107705, C764_RS0107710